Pantothenate and CoA biosynthesis in Clostridioides difficile CD196
Subsystem of 645462.3 (emmamglass/PATHGENN), a genome-scale metabolic model of Clostridioides difficile CD196. It holds 13 reactions and 13 genes.
The model file names no subsystems; reactions are grouped by the subsystem or pathway that their identifiers have in BiGG, VMH, KEGG or MetaCyc, so a group may be only a fragment of its pathway.
Identifiers like cdc:CD196_1437 are KEGG genes, often of other species, which seem to stand in for this genome's matching genes.

- 2 Pyruvate + H+ -> CO2 + ALCTT in the cytosol. Acetolactate Synthase (EC 2.2.1.6), encoded by cdc:CD196_1437.
- ALCTT + NADPH + H+ <-> 2,3-Dihydroxy-isovalerate + NADP in the cytosol. 2,3-Dihydroxy-3-Methylbutanoate:Nadp+ Oxidoreductase (Isomerizing) (EC 1.1.1.86), encoded by cdc:CD196_1436.
- 2,3-Dihydroxy-isovalerate -> H2O + 3-Methyl-2-oxobutanoate in the cytosol. 2,3-Dihydroxy-3-methylbutanoate hydro-lyase (EC 4.2.1.9), encoded by cdc:CD196_1884.
- 3-Methyl-2-oxobutanoate + H2O + 5-10-Methylenetetrahydrofolate <-> 2-Dehydropantoate + Tetrahydrofolate in the cytosol. 3-CH3-2-OXOBUTANOATE-OH-CH3-XFER-RXN (EC 2.1.2.11), encoded by cdc:CD196_1385.
- NADP + Pantoate <-> NADPH + H+ + 2-Dehydropantoate in the cytosol. (R)-Pantoate:NADP+ 2-oxidoreductase (EC 1.1.1.169), encoded by cdc:CD196_0201.
- Pantetheine + ATP <-> Phosphopantetheine + ADP + H+ in the cytosol. ATP:pantothenate 4'-phosphotransferase (EC 2.7.1.33, 2.7.1.34), encoded by cdc:CD196_3346.
- ATP + Phosphopantetheine -> PPi + Dephospho-CoA in the cytosol. Pantetheine-Phosphate Adenylyltransferase (EC 2.7.7.3), encoded by cdf:CD630_25580.
- Dephospho-CoA + ATP -> ADP + CoA + H+ in the cytosol. Dephospho-Coa Kinase (EC 2.7.1.24), encoded by cdc:CD196_0987 or acry:AC20117_18105.
- ATP + PAN <-> ADP + H+ + 4-phosphopantothenate in the cytosol. ATP:pantothenate 4'-phosphotransferase (EC 2.7.1.33), encoded by cdc:CD196_3346.
- 4-phosphopantothenate + CTP + L-Cysteine -> CMP + PPi + 2 H+ + (R)-4'-Phosphopantothenoyl-L-cysteine in the cytosol. (R)-4'-Phosphopantothenate:L-Cysteine Ligase (EC 6.3.2.5), encoded by gac:GACE_1883 or cdc:CD196_2426.
- (R)-4'-Phosphopantothenoyl-L-cysteine + H+ -> Phosphopantetheine + CO2 in the cytosol. N-[(R)-4'-Phosphopantothenoyl]-L-cysteine carboxy-lyase (EC 4.1.1.36), encoded by gac:GACE_1883 or cdc:CD196_2426.
- N-Pantothenoylcysteine + ATP <-> ADP + H+ + (R)-4'-Phosphopantothenoyl-L-cysteine in the cytosol. ATP:pantothenate 4'-phosphotransferase (EC 2.7.1.33), encoded by cdc:CD196_3346.
- apo-ACP + CoA <-> Adenosine 3-5-bisphosphate + ACP in the cytosol. CoA:apo-[acyl-carrier-protein] pantetheinephosphotransferase (EC 2.7.8.-, 2.7.8.7), encoded by cdc:CD196_3256 or ahg:AHOG_18560.

Genes: cdc:CD196_0987, acry:AC20117_18105, gac:GACE_1883, cdc:CD196_2426, cdc:CD196_1436, cdc:CD196_1385, cdc:CD196_1437, cdc:CD196_1884, cdf:CD630_25580, cdc:CD196_3346, cdc:CD196_0201, cdc:CD196_3256, ahg:AHOG_18560